SRR9219897.asm1 (Gibbons-Lab/2021_microbiome_course_data): Transport (part 2 of 2)
Organism: an organism or community that the file does not name
212 reactions and 202 genes.
The model file names no subsystems; reactions are grouped by the subsystem or pathway that their identifiers have in BiGG, VMH, KEGG or MetaCyc, so a group may be only a fragment of its pathway.

reaction | equation | compartment | EC | gene rule | PMID
Hydroquinone transport inout via proton symport | H+ [extracellular space] + Hydroquinone [extracellular space] <=> H+ [cytosol] + Hydroquinone [cytosol] | several | - | - | -
Indoleacetaldehyde transport  extracellular | Indole 3 acetaldehyde [cytosol] <=> Indole 3 acetaldehyde [extracellular space] | several | - | - | -
L-isoleucine transport via ABC system | ATP [cytosol] + H2O [cytosol] + L-Isoleucine [extracellular space] => ADP [cytosol] + H+ [cytosol] + L-Isoleucine [cytosol] + Phosphate [cytosol] | several | - | k141_1511_16 or k141_1511_17 or k141_1573_22 or k141_1573_23 or k141_623_34 or (k141_678_4 and k141_678_5 and k141_678_6 and k141_678_7) | -
L isoleucine reversible transport via proton symport | H+ [extracellular space] + L-Isoleucine [extracellular space] => H+ [cytosol] + L-Isoleucine [cytosol] | several | - | k141_271_17 | -
Myo-Inositol transport (transport mechanism unknown - evidence from biolog data) | Myo-Inositol [extracellular space] <=> Myo-Inositol [cytosol] | several | - | - | -
Inositol transport in via ABC transport | ATP [cytosol] + H2O [cytosol] + Myo-Inositol [extracellular space] => ADP [cytosol] + H+ [cytosol] + Myo-Inositol [cytosol] + Phosphate [cytosol] | several | - | k141_639_1 and k141_952_43 | -
Inositol transport in via proton symport | H+ [extracellular space] + Myo-Inositol [extracellular space] => H+ [cytosol] + Myo-Inositol [cytosol] | several | - | k141_1350_1 | -
Inosine transport in via proton symport | H+ [extracellular space] + Inosine [extracellular space] => H+ [cytosol] + Inosine [cytosol] | several | - | k141_952_32 | -
Potassium ABC transporter | ATP [cytosol] + H2O [cytosol] + Potassium [extracellular space] => ADP [cytosol] + H+ [cytosol] + Potassium [cytosol] + Phosphate [cytosol] | several | 3.6.3.10, 3.6.3.12 | k141_256_102 | -
Potassium transport via uniport (facilitated diffusion) | Potassium [extracellular space] <=> Potassium [cytosol] | several | - | k141_208_6 or k141_239_49 | -
Lactose transport via ABC system (import) | ATP [cytosol] + H2O [cytosol] + Lactose [extracellular space] => ADP [cytosol] + H+ [cytosol] + Lactose [cytosol] + Phosphate [cytosol] | several | - | k141_1535_44 or k141_182_8 or (k141_182_9 and k141_630_2) | -
Cysteate transport via ABC system | L-Cysteate [extracellular space] + ATP [cytosol] + H2O [cytosol] => L-Cysteate [cytosol] + ADP [cytosol] + H+ [cytosol] + Phosphate [cytosol] | several | - | k141_256_13 | -
L-leucine transport via ABC system | ATP [cytosol] + H2O [cytosol] + L-Leucine [extracellular space] => ADP [cytosol] + H+ [cytosol] + L-Leucine [cytosol] + Phosphate [cytosol] | several | - | k141_1511_16 or k141_1511_17 or k141_1573_22 or k141_1573_23 or k141_623_34 or (k141_678_4 and k141_678_5 and k141_678_6 and k141_678_7) | -
L-leucine transport in via sodium symport | L-Leucine [periplasm] + Sodium [periplasm] <=> L-Leucine [cytosol] + Sodium [cytosol] | several | - | k141_271_17 | -
L leucine reversible transport via proton symport | H+ [extracellular space] + L-Leucine [extracellular space] => H+ [cytosol] + L-Leucine [cytosol] | several | - | k141_1665_8 or k141_271_17 | -
Lipoate transport via proton symport | H+ [extracellular space] + Lipoate [extracellular space] => H+ [cytosol] + Lipoate [cytosol] | several | - | k141_621_13 | -
Laminoribiose transport via ABC-transporter | ATP [cytosol] + H2O [cytosol] + Laminaribiose [extracellular space] => ADP [cytosol] + H+ [cytosol] + Laminaribiose [cytosol] + Phosphate [cytosol] | several | - | k141_256_20 | -
Tripeptide transport | ATP [cytosol] + H2O [cytosol] + Lysine-glutamine-glycine tripeptide [extracellular space] => ADP [cytosol] + H+ [cytosol] + Lysine-glutamine-glycine tripeptide [cytosol] + Phosphate [cytosol] | several | - | k141_339_25 | -
MALTHPabc | ATP [cytosol] + H2O [cytosol] + Maltoheptaose [extracellular space] => ADP [cytosol] + H+ [cytosol] + Maltoheptaose [cytosol] + Phosphate [cytosol] | several | - | k141_256_20 and k141_256_21 and k141_639_1 | -
Maltohexaose transport via ABC system | ATP [cytosol] + H2O [cytosol] + Maltohexaose [extracellular space] => ADP [cytosol] + H+ [cytosol] + Maltohexaose [cytosol] + Phosphate [cytosol] | several | - | k141_639_1 and k141_952_43 and k141_952_44 and k141_952_45 | -
Maltotriose transport via ABC system | ATP [cytosol] + H2O [cytosol] + Maltotriose [extracellular space] => ADP [cytosol] + H+ [cytosol] + Maltotriose [cytosol] + Phosphate [cytosol] | several | 3.6.3 | k141_256_20 or (k141_256_20 and k141_952_45) or (k141_639_1 and k141_952_43 and k141_952_44 and k141_952_45) | -
Maltose transport via ABC system | ATP [cytosol] + H2O [cytosol] + Maltose [extracellular space] => ADP [cytosol] + H+ [cytosol] + Maltose [cytosol] + Phosphate [cytosol] | several | 3.6.3.19 | k141_182_8 or k141_256_20 or k141_639_1 or (k141_182_8 and k141_952_44) or (k141_182_9 and k141_952_43) or (k141_256_20 and k141_952_45) or (k141_182_8 and k141_182_9 and k141_639_1) or (k141_256_20 and k141_256_21 and k141_639_1) or (k141_952_43 and k141_952_44 and k141_952_45) | -
Maltose transport via PEP:Pyr PTS | Maltose [extracellular space] + Phosphoenolpyruvate [cytosol] => Maltose 6'-phosphate [cytosol] + Pyruvate [cytosol] | several | - | (k141_1665_63 and k141_239_4) or (k141_623_53 and k141_623_54) or (k141_239_5 and k141_430_43 and k141_623_53 and k141_623_54) | -
Malate HNa lactate antiporter | 2 H+ [extracellular space] + L-Lactate [cytosol] + L-Malate [extracellular space] + Sodium [cytosol] => 2 H+ [cytosol] + L-Lactate [extracellular space] + L-Malate [cytosol] + Sodium [extracellular space] | several | - | k141_239_45 | -
L malate reversible transport via proton symport | H+ [extracellular space] + L-Malate [extracellular space] => H+ [cytosol] + L-Malate [cytosol] | several | - | k141_1196_12 | -
Namalate symporter | L-Malate [extracellular space] + Sodium [extracellular space] => L-Malate [cytosol] + Sodium [cytosol] | several | - | k141_1196_12 | -
Mannobiose transport via ABC transporter | ATP [cytosol] + H2O [cytosol] + Mannobiose (beta-1,4) [extracellular space] => ADP [cytosol] + H+ [cytosol] + Mannobiose (beta-1,4) [cytosol] + Phosphate [cytosol] | several | - | k141_1514_3 or (k141_1514_3 and k141_1535_45) | -
Mannotriose transport via ABC transporter | ATP [cytosol] + H2O [cytosol] + Mannotriose (beta-1,4) [extracellular space] => ADP [cytosol] + H+ [cytosol] + Mannotriose (beta-1,4) [cytosol] + Phosphate [cytosol] | several | - | k141_1514_3 | -
D-mannose transport via PEP:Pyr PTS | D-Mannose [extracellular space] + Phosphoenolpyruvate [cytosol] => D-Mannose 6-phosphate [cytosol] + Pyruvate [cytosol] | several | - | k141_621_26 or (k141_1303_15 and k141_1616_4) or (k141_1303_15 and k141_82_5) or (k141_1303_15 and k141_623_53 and k141_623_54) or (k141_1598_8 and k141_639_10 and k141_639_9) or (k141_621_26 and k141_621_28 and k141_639_9) or (k141_621_26 and k141_623_53 and k141_623_54) or (k141_621_27 and k141_623_53 and k141_623_54) or (k141_621_28 and k141_623_53 and k141_623_54) or (k141_639_10 and k141_639_8 and k141_639_9) or (k141_1303_15 and k141_430_43 and k141_623_53 and k141_623_54) or (k141_1598_7 and k141_1598_8 and k141_639_10 and k141_639_9) | -
Melibiose transport via ABC system (import) | ATP [cytosol] + H2O [cytosol] + Melibiose [extracellular space] => ADP [cytosol] + H+ [cytosol] + Melibiose [cytosol] + Phosphate [cytosol] | several | - | k141_256_20 | -
L-Methionine S-oxide transport via ABC system | ATP [cytosol] + H2O [cytosol] + L-Methionine Sulfoxide [extracellular space] => ADP [cytosol] + H+ [cytosol] + L-Methionine Sulfoxide [cytosol] + Phosphate [cytosol] | several | - | (k141_1665_74 and k141_1665_75) or (k141_1665_74 and k141_239_43) | -
L-Methionine R-oxide transport via ABC system | ATP [cytosol] + H2O [cytosol] + L-methionine-R-sulfoxide [extracellular space] => ADP [cytosol] + H+ [cytosol] + L-methionine-R-sulfoxide [cytosol] + Phosphate [cytosol] | several | - | (k141_1665_74 and k141_1665_75) or (k141_1665_74 and k141_239_43) | -
L methionine R oxide transport via ABC system | ATP [cytosol] + H2O [cytosol] + L methionine R oxide [extracellular space] => ADP [cytosol] + H+ [cytosol] + L methionine R oxide [cytosol] + Phosphate [cytosol] | several | - | (k141_1665_73 and k141_1665_74 and k141_1665_75) or (k141_271_27 and k141_339_17 and k141_623_35) | -
L methionine S oxide transport via ABC system | ATP [cytosol] + H2O [cytosol] + L Methionine S oxide [extracellular space] => ADP [cytosol] + H+ [cytosol] + L Methionine S oxide [cytosol] + Phosphate [cytosol] | several | - | (k141_1665_73 and k141_1665_74 and k141_1665_75) or (k141_271_27 and k141_339_17 and k141_623_35) | -
L-methionine transport via ABC system | ATP [cytosol] + H2O [cytosol] + L-Methionine [extracellular space] => ADP [cytosol] + H+ [cytosol] + L-Methionine [cytosol] + Phosphate [cytosol] | several | - | k141_1511_16 or k141_1511_17 or k141_1573_22 or k141_1573_23 or k141_623_34 or (k141_1665_74 and k141_1665_75) or (k141_1665_74 and k141_239_43) or (k141_1665_75 and k141_239_42) or (k141_239_41 and k141_239_42) or (k141_239_42 and k141_239_43) or (k141_1665_73 and k141_1665_74 and k141_1665_75) or (k141_1665_74 and k141_1665_75 and k141_239_41) or (k141_1665_74 and k141_239_41 and k141_239_43) or (k141_1665_75 and k141_239_41 and k141_239_42) or (k141_239_41 and k141_239_42 and k141_239_43) or (k141_271_27 and k141_339_17 and k141_623_35) | -
D-Mannitol 1-phosphate transport (transport mechanism unknown - evidence from biolog data) | D-Mannitol 1-phosphate [extracellular space] <=> D-Mannitol 1-phosphate [cytosol] | several | - | - | -
Mannitol transport via PEP:Pyr PTS | D-Mannitol [extracellular space] + Phosphoenolpyruvate [cytosol] => D-Mannitol 1-phosphate [cytosol] + Pyruvate [cytosol] | several | - | (k141_623_53 and k141_623_54) or (k141_623_53 and k141_623_54 and k141_82_6) | -
Methanesulfonate transport via ABC system | ATP [cytosol] + H2O [cytosol] + Methanesulfonate [extracellular space] => ADP [cytosol] + H+ [cytosol] + Methanesulfonate [cytosol] + Phosphate [cytosol] | several | - | k141_256_13 | -
Potassium/sodium symport system (periplasm) | Potassium [periplasm] + Sodium [periplasm] => Potassium [cytosol] + Sodium [cytosol] | several | - | k141_459_33 | -
Sodium proton antiporter (H:NA is 2) | 2 H+ [extracellular space] + Sodium [cytosol] => 2 H+ [cytosol] + Sodium [extracellular space] | several | - | (k141_239_45 and k141_952_60) or (k141_430_52 and k141_952_60) | -
Nickel transport via ABC system | ATP [cytosol] + H2O [cytosol] + Nickel [extracellular space] => ADP [cytosol] + H+ [cytosol] + Nickel [cytosol] + Phosphate [cytosol] | several | 3.6.3.24 | k141_1535_43 or k141_1625_5 or k141_239_41 | -
Nitrite transport in via proton symport, reversible | H+ [extracellular space] + Nitrite [extracellular space] => H+ [cytosol] + Nitrite [cytosol] | several | - | k141_1535_70 | -
Octadecenoate transport via proton symport | H+ [periplasm] + Octadecenoate (n-C18:1) [periplasm] => H+ [cytosol] + Octadecenoate (n-C18:1) [cytosol] | several | - | - | -
OXAt_1 | Oxalate [extracellular space] <=> Oxalate [cytosol] | several | - | - | -
L phenylalanine reversible transport via proton symport | H+ [extracellular space] + L-Phenylalanine [extracellular space] => H+ [cytosol] + L-Phenylalanine [cytosol] | several | - | k141_271_19 | -
Phosphate transport via ABC system | ATP [cytosol] + H2O [cytosol] + Phosphate [extracellular space] => ADP [cytosol] + H+ [cytosol] + 2 Phosphate [cytosol] | several | 3.6.3.27 | k141_1506_23 or k141_1506_24 or k141_1506_25 or k141_1506_27 or (k141_1506_25 and k141_1506_27) or (k141_1506_24 and k141_1506_25 and k141_1506_27) or (k141_1506_23 and k141_1506_24 and k141_1506_25 and k141_1506_27) or (k141_1506_24 and k141_1506_25 and k141_1506_27 and k141_49_9) or (k141_1506_24 and k141_1506_25 and k141_1506_26 and k141_1506_27 and k141_49_9) | -
Propanoyl phosphate transport (transport mechanism unknown - evidence from biolog data) | Propanoyl phosphate [extracellular space] <=> Propanoyl phosphate [cytosol] | several | - | - | -
Diphosphate transport in via ABC system | ATP [cytosol] + H2O [cytosol] + Diphosphate [extracellular space] => ADP [cytosol] + H+ [cytosol] + Phosphate [cytosol] + Diphosphate [cytosol] | several | - | k141_1506_24 and k141_1506_25 and k141_1506_26 and k141_1506_27 and k141_49_9 | -
Tripeptide Opp3 transport | ATP [cytosol] + H2O [cytosol] + Proline-histidine-glutamine tripeptide [extracellular space] => ADP [cytosol] + H+ [cytosol] + Phosphate [cytosol] + Proline-histidine-glutamine tripeptide [cytosol] | several | - | k141_1573_30 and k141_1573_32 and k141_1573_33 and k141_1573_34 and k141_1573_35 | -
L-proline transport via ABC system | ATP [cytosol] + H2O [cytosol] + L-Proline [extracellular space] => ADP [cytosol] + H+ [cytosol] + Phosphate [cytosol] + L-Proline [cytosol] | several | - | k141_1511_16 or k141_1511_17 or k141_1573_22 or k141_1573_23 or k141_241_8 or k141_623_34 or (k141_1359_76 and k141_1359_77) or (k141_256_17 and k141_256_18) or (k141_256_18 and k141_430_4) | -
Putrescine transport via ABC system | ATP [cytosol] + H2O [cytosol] + Putrescine [extracellular space] => ADP [cytosol] + H+ [cytosol] + Phosphate [cytosol] + Putrescine [cytosol] | several | 3.6.3.31 | k141_1051_26 or k141_1355_14 or k141_639_1 or k141_668_2 or (k141_1051_26 and k141_1051_28 and k141_1051_29) or (k141_1051_26 and k141_1051_29 and k141_678_25) or (k141_1051_26 and k141_1051_27 and k141_1051_28 and k141_1051_29) | -
Agmatine/putrescine antiporter (periplasm) | Agmatine [periplasm] + Putrescine [cytosol] <=> Agmatine [cytosol] + Putrescine [periplasm] | several | - | k141_106_17 or k141_271_19 or k141_767_3 | -
Riboflavin transport in via proton symport | H+ [extracellular space] + Riboflavin C17H20N4O6 [extracellular space] => H+ [cytosol] + Riboflavin C17H20N4O6 [cytosol] | several | - | k141_256_90 or (k141_1535_30 and k141_1535_31 and k141_1535_32 and k141_256_90) | -
L-Rhamnose transport (transport mechanism unknown - evidence from biolog data) | L-Rhamnose [extracellular space] <=> L-Rhamnose [cytosol] | several | - | - | -
L-rhamnose transport (ATP-dependent) | ATP [cytosol] + H2O [cytosol] + L-Rhamnose [extracellular space] => ADP [cytosol] + H+ [cytosol] + Phosphate [cytosol] + L-Rhamnose [cytosol] | several | - | k141_1535_41 and k141_1573_33 and k141_1573_35 | -
Salicin transport via PEP:Pyr PTS | Phosphoenolpyruvate [cytosol] + Salicin [extracellular space] => Pyruvate [cytosol] + Salicin 6-phosphate [cytosol] | several | - | (k141_1506_54 and k141_623_53) or (k141_623_53 and k141_623_54) or (k141_239_14 and k141_623_53 and k141_623_54) | -
SALCt | Salicylate [extracellular space] <=> Salicylate [cytosol] | several | - | - | -
Tripeptide transport | ATP [cytosol] + H2O [cytosol] + Serine-glutamine-glycine tripeptide [extracellular space] => ADP [cytosol] + H+ [cytosol] + Phosphate [cytosol] + Serine-glutamine-glycine tripeptide [cytosol] | several | - | k141_339_25 or (k141_1573_30 and k141_1573_32 and k141_1573_33 and k141_1573_34 and k141_1573_35) | -
L-serine transport via ABC system (periplasm) | ATP [cytosol] + H2O [cytosol] + L-Serine [periplasm] => ADP [cytosol] + H+ [cytosol] + Phosphate [cytosol] + L-Serine [cytosol] | several | - | k141_678_4 and k141_678_5 and k141_678_6 and k141_678_7 | -
L serine reversible transport via proton symport | H+ [extracellular space] + L-Serine [extracellular space] => H+ [cytosol] + L-Serine [cytosol] | several | - | k141_106_17 or k141_271_19 | -
Siderophore Mediated Iron Acquisition: Staphyloferrin A transport via ABC | ATP [cytosol] + H2O [cytosol] + Iron bound extracellular staphyloferrin B [extracellular space] => ADP [cytosol] + Fe2+ [cytosol] + H+ [cytosol] + Phosphate [cytosol] + Staphyloferrin B [cytosol] | several | - | k141_449_6 and k141_449_8 | -
STFRNBt | Staphyloferrin B [cytosol] => Staphyloferrin B [extracellular space] | several | - | k141_1573_17 | -
Siderophore Mediated Iron Acquisition: Staphyloferrin B transport via ABC | ATP [cytosol] + H2O [cytosol] + Iron bound extracellular staphyloferrin A [extracellular space] => ADP [cytosol] + Fe2+ [cytosol] + H+ [cytosol] + Phosphate [cytosol] + Staphyloferrin A [cytosol] | several | - | k141_1535_55 and k141_449_7 and k141_449_8 | -
Siderophore Mediated Iron Acquisition: Staphyloferrin A export | ATP [cytosol] + H2O [cytosol] + Staphyloferrin A [cytosol] => ADP [cytosol] + H+ [cytosol] + Phosphate [cytosol] + Staphyloferrin A [extracellular space] | several | - | k141_449_6 and k141_449_8 | -
Sulfate transport in via proton symport | H+ [extracellular space] + Sulfate [extracellular space] => H+ [cytosol] + Sulfate [cytosol] | several | - | k141_621_18 | -
Spermidine transport via ABC system | ATP [cytosol] + H2O [cytosol] + Spermidine [extracellular space] => ADP [cytosol] + H+ [cytosol] + Phosphate [cytosol] + Spermidine [cytosol] | several | 3.6.3.31 | k141_1051_26 or k141_1051_28 or (k141_1051_26 and k141_1051_28 and k141_1051_29) or (k141_1051_26 and k141_1051_29 and k141_678_25) or (k141_1051_26 and k141_1051_27 and k141_1051_28 and k141_1051_29) | -
Sucrose ABC transporter (periplasm) | ATP [cytosol] + H2O [cytosol] + Sucrose [periplasm] => ADP [cytosol] + H+ [cytosol] + Phosphate [cytosol] + Sucrose [cytosol] | several | - | k141_256_20 and k141_639_1 | -
Sucrose transport via PEP:Pyr PTS | Phosphoenolpyruvate [cytosol] + Sucrose [extracellular space] => Pyruvate [cytosol] + Sucrose 6-phosphate [cytosol] | several | - | k141_271_9 or (k141_623_53 and k141_623_54) or (k141_239_55 and k141_623_53 and k141_623_54) or (k141_271_9 and k141_623_53 and k141_623_54) | -
Sulfate transport via ABC system | ATP [cytosol] + H2O [cytosol] + Sulfate [extracellular space] => ADP [cytosol] + H+ [cytosol] + Phosphate [cytosol] + Sulfate [cytosol] | several | 3.6.3.25 | k141_1355_14 or k141_1535_31 or k141_256_9 or k141_459_55 or (k141_678_25 and k141_791_2) | -
Sulfur diffusion | Sulfur [extracellular space] <=> Sulfur [cytosol] | several | - | none (spontaneous) | -
Taurine transport via ABC system | ATP [cytosol] + H2O [cytosol] + Taurine [extracellular space] => ADP [cytosol] + H+ [cytosol] + Phosphate [cytosol] + Taurine [cytosol] | several | 3.6.3.36 | k141_1560_8 or k141_256_13 | -
Thymidine transport in via proton symport | H+ [extracellular space] + Thymidine [extracellular space] => H+ [cytosol] + Thymidine [cytosol] | several | - | k141_952_32 | -
Thiamine transport via ABC system | ATP [cytosol] + H2O [cytosol] + Thiamin [extracellular space] => ADP [cytosol] + H+ [cytosol] + Phosphate [cytosol] + Thiamin [cytosol] | several | - | k141_1526_8 or (k141_1526_8 and k141_1526_9) | -
L threonine reversible transport via proton symport | H+ [extracellular space] + L-Threonine [extracellular space] => H+ [cytosol] + L-Threonine [cytosol] | several | - | k141_271_19 | -
Trehalose  transport via ABC system | ATP [cytosol] + H2O [cytosol] + Trehalose [extracellular space] => ADP [cytosol] + H+ [cytosol] + Phosphate [cytosol] + Trehalose [cytosol] | several | - | (k141_256_20 and k141_952_45) or (k141_256_20 and k141_256_21 and k141_639_1) | -
Trehalose transport via PEP:Pyr PTS | Phosphoenolpyruvate [cytosol] + Trehalose [extracellular space] => Pyruvate [cytosol] + Alpha,alpha'-Trehalose 6-phosphate [cytosol] | several | 2.7.1.69 | k141_1665_63 or (k141_271_9 and k141_623_53 and k141_623_54) or (k141_623_151 and k141_623_53 and k141_623_54) | -
L tryptophan reversible transport via proton symport | H+ [extracellular space] + L-Tryptophan [extracellular space] => H+ [cytosol] + L-Tryptophan [cytosol] | several | - | k141_271_19 | -
Thiosulfate transport via ABC system | ATP [cytosol] + H2O [cytosol] + Thiosulfate [extracellular space] => ADP [cytosol] + H+ [cytosol] + Phosphate [cytosol] + Thiosulfate [cytosol] | several | 3.6.3.25 | k141_1355_14 or k141_1535_31 or k141_256_9 | -
Tetradecanoate transport via proton symport | H+ [periplasm] + Tetradecanoate (n-C14:0) [periplasm] => H+ [cytosol] + Tetradecanoate (n-C14:0) [cytosol] | several | - | - | -
Tetracyline/H+ Antiport | H+ [extracellular space] + Tetracycline [cytosol] => H+ [cytosol] + Tetracycline [extracellular space] | several | - | k141_260_2 | -
L tyrosine reversible transport via proton symport | H+ [extracellular space] + L-Tyrosine [extracellular space] => H+ [cytosol] + L-Tyrosine [cytosol] | several | - | k141_271_19 | -
Urate permease | H+ [extracellular space] + Urate [extracellular space] => H+ [cytosol] + Urate [cytosol] | several | - | k141_623_135 | -
Uracil transport in via proton symport | H+ [extracellular space] + Uracil [extracellular space] => H+ [cytosol] + Uracil [cytosol] | several | - | k141_1349_12 or k141_623_135 | -
L-valine transport via ABC system | ATP [cytosol] + H2O [cytosol] + L-Valine [extracellular space] => ADP [cytosol] + H+ [cytosol] + Phosphate [cytosol] + L-Valine [cytosol] | several | - | k141_1511_16 or k141_1511_17 or k141_1573_22 or k141_1573_23 or k141_623_34 or (k141_678_4 and k141_678_5 and k141_678_6 and k141_678_7) | -
L valine reversible transport via proton symport | H+ [extracellular space] + L-Valine [extracellular space] => H+ [cytosol] + L-Valine [cytosol] | several | - | k141_1665_8 or k141_271_17 | -
Xanthine transport in via proton symport | H+ [extracellular space] + Xanthine [extracellular space] => H+ [cytosol] + Xanthine [cytosol] | several | - | k141_1349_12 or k141_623_135 | -
Xylotriose ABC transport | ATP [cytosol] + H2O [cytosol] + Xylotriose [extracellular space] => ADP [cytosol] + H+ [cytosol] + Phosphate [cytosol] + Xylotriose [cytosol] | several | - | k141_256_9 | -
Oligo-xylan ABC transport | ATP [cytosol] + H2O [cytosol] + Xylan (4 backbone units, 1 glcur side chain) [extracellular space] => ADP [cytosol] + H+ [cytosol] + Phosphate [cytosol] + Xylan (4 backbone units, 1 glcur side chain) [cytosol] | several | - | k141_256_9 or (k141_1535_43 and k141_1535_44 and k141_1573_34 and k141_1573_35) | -
Xylobiose ABC transport | ATP [cytosol] + H2O [cytosol] + Xylobiose [extracellular space] => ADP [cytosol] + H+ [cytosol] + Phosphate [cytosol] + Xylobiose [cytosol] | several | - | k141_256_9 | -
D-xylose transport via ABC system | ATP [cytosol] + H2O [cytosol] + D-Xylose [extracellular space] => ADP [cytosol] + H+ [cytosol] + Phosphate [cytosol] + D-Xylose [cytosol] | several | - | k141_256_9 or (k141_1355_13 and k141_82_19) or (k141_1535_43 and k141_1535_44 and k141_1573_34 and k141_1573_35) | -
D-xylose transport in via proton symport | H+ [extracellular space] + D-Xylose [extracellular space] => H+ [cytosol] + D-Xylose [cytosol] | several | - | k141_1350_1 or k141_182_9 | -
Zinc transport via ABC system | ATP [cytosol] + H2O [cytosol] + Zinc [extracellular space] => ADP [cytosol] + H+ [cytosol] + Phosphate [cytosol] + Zinc [cytosol] | several | 3.6.3.5 | k141_106_16 or k141_1625_5 or k141_49_25 or (k141_106_15 and k141_106_16) or (k141_106_16 and k141_254_18) or (k141_254_17 and k141_254_18) or (k141_254_16 and k141_254_17 and k141_254_18) | -
Facilitated diffusion | Folate [extracellular space] => Folate [cytosol] | several | - | k141_1535_30 and k141_1535_31 and k141_1535_32 | -
Acetoin transport via ABC system | R Acetoin [extracellular space] + ATP [cytosol] + H2O [cytosol] => R Acetoin [cytosol] + ADP [cytosol] + H+ [cytosol] + Phosphate [cytosol] | several | - | k141_853_12 or (k141_1622_9 and k141_256_9 and k141_853_12) | -
Acetoin efflux  via ABC system | R Acetoin [cytosol] + ATP [cytosol] + H2O [cytosol] => R Acetoin [extracellular space] + ADP [cytosol] + H+ [cytosol] + Phosphate [cytosol] | several | - | k141_1622_9 and k141_256_9 and k141_853_12 | -
Choline transport via ABC system | ATP [cytosol] + Choline [extracellular space] + H2O [cytosol] => ADP [cytosol] + Choline [cytosol] + H+ [cytosol] + Phosphate [cytosol] | several | - | (k141_256_17 and k141_256_18) or (k141_256_18 and k141_430_4) or (k141_430_1 and k141_430_2 and k141_430_3 and k141_430_4) | -
T00114b | ATP [cytosol] + Choline [cytosol] + H2O [cytosol] => ADP [cytosol] + Choline [extracellular space] + H+ [cytosol] + Phosphate [cytosol] | several | - | k141_256_18 and k141_430_4 | -
Copper transport via ABC system | ATP [cytosol] + Copper [extracellular space] + H2O [cytosol] => ADP [cytosol] + Copper [cytosol] + H+ [cytosol] + Phosphate [cytosol] | several | 3.6.3.4 | k141_49_20 or k141_690_14 | -
Copper export via ATPase | ATP [cytosol] + Copper [cytosol] + H2O [cytosol] => ADP [cytosol] + Copper [extracellular space] + H+ [cytosol] + Phosphate [cytosol] | several | 3.6.3.4 | k141_49_19 or k141_49_20 or (k141_49_19 and k141_49_20) | -
D-methionine transport via ABC system | ATP [cytosol] + H2O [cytosol] + D-Methionine [extracellular space] => ADP [cytosol] + H+ [cytosol] + D-Methionine [cytosol] + Phosphate [cytosol] | several | - | (k141_239_41 and k141_239_42) or (k141_1665_73 and k141_1665_74 and k141_1665_75) or (k141_239_41 and k141_239_42 and k141_239_43) or (k141_271_27 and k141_339_17 and k141_623_35) | -
Methionine antiporter | H+ [extracellular space] + D-Methionine [cytosol] => H+ [cytosol] + D-Methionine [extracellular space] | several | - | k141_239_45 | -
Molybdate transport via ABC system | ATP [cytosol] + H2O [cytosol] + Molybdate [extracellular space] => ADP [cytosol] + H+ [cytosol] + Molybdate [cytosol] + Phosphate [cytosol] | several | 3.6.3.29 | k141_1355_14 or k141_239_26 or k141_256_9 or k141_565_16 | -
T06232b | ATP [cytosol] + H2O [cytosol] + Molybdate [cytosol] => ADP [cytosol] + H+ [cytosol] + Molybdate [extracellular space] + Phosphate [cytosol] | several | 3.6.3.29 | k141_565_16 | -
D-ribose transport via ABC system | ATP [cytosol] + H2O [cytosol] + D-Ribose [extracellular space] => ADP [cytosol] + H+ [cytosol] + Phosphate [cytosol] + D-Ribose [cytosol] | several | 3.6.3.17 | k141_182_8 or k141_82_19 or (k141_1665_32 and k141_182_10 and k141_82_19) or (k141_1665_32 and k141_82_19 and k141_82_24) or (k141_182_8 and k141_182_9 and k141_639_1) or (k141_256_20 and k141_256_21 and k141_639_1) | -
D ribose transport out via ABC system | ATP [cytosol] + H2O [cytosol] + D-Ribose [cytosol] => ADP [cytosol] + H+ [cytosol] + Phosphate [cytosol] + D-Ribose [extracellular space] | several | - | k141_1665_32 or k141_1665_33 or (k141_1665_32 and k141_182_10 and k141_82_19) | -